AGORA2 Campylobacter jejuni str NCCP No 15742: Purine synthesis
Organism: Campylobacter jejuni str NCCP No 15742
11 reactions and 15 genes.

- N6-(1,2-Dicarboxyethyl)-AMP <-> AMP + Fumarate in the cytosol. adenylsuccinate lyase (EC 4.3.2.2), encoded by (H463_RS0106850 or WP_002852998.1 or WP_020247108.1 or WP_002888399.1 or H463_RS0100110) or (WP_002852998.1 or H463_RS0106850 or WP_020247108.1 or WP_002888399.1 or H463_RS0100110).
- (S)-2-[5-Amino-1-(5-phospho-D-ribosyl)imidazole-4-carboxamido]succinate <-> 5-Amino-1-(5-Phospho-D-ribosyl)imidazole-4-carboxamide + Fumarate in the cytosol. adenylosuccinate lyase (EC 4.3.2.2), encoded by (WP_020247108.1 or WP_002852998.1 or H463_RS0106850 or H463_RS0100110 or WP_002888399.1) or (WP_002852998.1 or H463_RS0106850 or WP_020247108.1 or WP_002888399.1 or H463_RS0100110).
- 10-Formyltetrahydrofolate + 5-Amino-1-(5-Phospho-D-ribosyl)imidazole-4-carboxamide <-> 5-Formamido-1-(5-phospho-D-ribosyl)imidazole-4-carboxamide + 5,6,7,8-Tetrahydrofolate in the cytosol. Phosphoribosylaminoimidazolecarboxamide Formyltransferase (EC 2.1.2.3), encoded by 1293289.3.923_12.peg.
- H2O + IMP <-> 5-Formamido-1-(5-phospho-D-ribosyl)imidazole-4-carboxamide in the cytosol. IMP Cyclohydrolase (EC 2.1.2.3, 3.5.4.10), encoded by 1293289.3.923_12.peg.
- L-glutamine + H2O + 5-Phospho-alpha-D-ribose 1-diphosphate -> L-glutamate + Diphosphate + 5-Phospho-beta-D-ribosylamine in the cytosol. Glutamine Phosphoribosyldiphosphate Amidotransferase (EC 2.4.2.14), encoded by 1293289.3.191.peg.
- ATP + Glycine + 5-Phospho-beta-D-ribosylamine -> ADP + N1-(5-Phospho-D-ribosyl)glycinamide + H+ + phosphate in the cytosol. phosphoribosylglycinamide synthetase (EC 6.3.4.13), encoded by 1293289.3.1211.peg.
- 10-Formyltetrahydrofolate + N1-(5-Phospho-D-ribosyl)glycinamide -> N2-Formyl-N1-(5-phospho-D-ribosyl)glycinamide + H+ + 5,6,7,8-Tetrahydrofolate in the cytosol. phosphoribosylglycinamide formyltransferase, irreversible (EC 2.1.2.2), encoded by 1293289.3.182_3.peg.
- ATP + N2-Formyl-N1-(5-phospho-D-ribosyl)glycinamide + L-glutamine + H2O -> ADP + 2-(Formamido)-N1-(5-phospho-D-ribosyl)acetamidine + L-glutamate + H+ + phosphate in the cytosol. Phosphoribosylformylglycinamidine Synthase (EC 6.3.5.3), encoded by 1293289.3.498_7.peg or 1293289.3.499_6.peg or 1293289.3.925_5.peg.
- ATP + 2-(Formamido)-N1-(5-phospho-D-ribosyl)acetamidine -> ADP + 5-amino-1-(5-phospho-D-ribosyl)imidazole + 2 H+ + phosphate in the cytosol. phosphoribosylaminoimidazole synthase (EC 6.3.3.1), encoded by 1293289.3.1465_8.peg.
- 5-amino-1-(5-phospho-D-ribosyl)imidazole + ATP + Bicarbonate -> 5-amino-1-(5-phospho-D-ribosyl)imidazole-4-carboxylate + ADP + H+ + phosphate in the cytosol. Phosphoribosylaminoimidazole carboxylase (EC 4.1.1.21), encoded by 1293289.3.682_22.peg.
- 5-amino-1-(5-phospho-D-ribosyl)imidazole-4-carboxylate + L-aspartate + ATP -> (S)-2-[5-Amino-1-(5-phospho-D-ribosyl)imidazole-4-carboxamido]succinate + ADP + H+ + phosphate in the cytosol. phosphoribosylaminoimidazolesuccinocarboxamide synthase (EC 6.3.2.6), encoded by 1293289.3.497_10.peg.